A KEGG organism pathway
Organism: Asticcacaulis excentricus (Prokaryotes > Bacteria > Alphaproteobacteria > Asticcacaulis) (part 2 of 2)
The steps and any description are KEGG's general ones. This genome's genes are matched to them by orthology.

[Further reactions]
  5-Aminolevulinate <=> Porphobilinogen. 2 5-Aminolevulinate <=> Porphobilinogen + 2 H2O (R00036, EC 4.2.1.24). Catalysed by porphobilinogen synthase: Astex_2949.
  Porphobilinogen <=> Hydroxymethylbilane. 4 Porphobilinogen + H2O <=> Hydroxymethylbilane + 4 Ammonia (R00084, EC 2.5.1.61). Catalysed by hydroxymethylbilane synthase: Astex_0745.
  Hydroxymethylbilane <=> Uroporphyrinogen III. Hydroxymethylbilane <=> Uroporphyrinogen III + H2O (R03165, EC 4.2.1.75). Catalysed by uroporphyrinogen-III synthase: Astex_0744.
  Uroporphyrinogen III <=> Precorrin 2. 2 S-Adenosyl-L-methionine + Uroporphyrinogen III <=> 2 S-Adenosyl-L-homocysteine + Precorrin 2 (R03194, EC 2.1.1.107). Catalysed by uroporphyrin-III C-methyltransferase / precorrin-2 dehydrogenase / sirohydrochlorin ferrochelatase: Astex_2101.
  Precorrin 2 <=> Sirohydrochlorin. Precorrin 2 + NAD+ <=> Sirohydrochlorin + NADH + H+ (R03947, EC 1.3.1.76). Catalysed by uroporphyrin-III C-methyltransferase / precorrin-2 dehydrogenase / sirohydrochlorin ferrochelatase: Astex_2101.
  Isocitrate <=> Glyoxylate. Isocitrate <=> Succinate + Glyoxylate (R00479, EC 4.1.3.1). Catalysed by isocitrate/methylisocitrate lyase: Astex_0457.
  3-Phospho-D-glycerate <=> 3-Phosphonooxypyruvate. 3-Phospho-D-glycerate + NAD+ <=> 3-Phosphonooxypyruvate + NADH + H+ (R01513, EC 1.1.1.95). Catalysed by D-3-phosphoglycerate dehydrogenase / 2-oxoglutarate reductase: Astex_2107.
  D-Ribose 5-phosphate <=> 5-Phospho-alpha-D-ribose 1-diphosphate. ATP + D-Ribose 5-phosphate <=> AMP + 5-Phospho-alpha-D-ribose 1-diphosphate (R01049, EC 2.7.6.1). Catalysed by ribose-phosphate pyrophosphokinase: Astex_1152.
  D-Lysine <=> 6-Amino-2-oxohexanoate. D-Lysine + 2-Oxo acid <=> 6-Amino-2-oxohexanoate + D-Amino acid (R02851, EC 2.6.1.21). Catalysed by D-alanine transaminase: Astex_2869.
  L-Serine <=> O-Acetyl-L-serine. L-Serine + Acetyl-CoA <=> O-Acetyl-L-serine + CoA (R00586, EC 2.3.1.30). Catalysed by serine O-acetyltransferase: Astex_1833.
  Hydrogen sulfide + O-Acetyl-L-serine <=> Acetate + L-Cysteine. O-Acetyl-L-serine + Hydrogen sulfide <=> L-Cysteine + Acetate (R00897, EC 2.5.1.47). Catalysed by cysteine synthase: Astex_0618, Astex_1327, Astex_2338.
  L-Serine <=> 5,10-Methylenetetrahydromethanopterin. L-Serine + 5,6,7,8-Tetrahydromethanopterin <=> 5,10-Methylenetetrahydromethanopterin + Glycine + H2O (R09099, EC 2.1.2.1). Catalysed by glycine hydroxymethyltransferase: Astex_2943.
  2-Phospho-D-glycerate <=> 3-Phospho-D-glycerate (R01518, EC 5.4.2.11). Catalysed by 2,3-bisphosphoglycerate-dependent phosphoglycerate mutase: Astex_0917.
  alpha-D-Glucose 6-phosphate <=> beta-D-Fructose 6-phosphate (R02740, EC 5.3.1.9). Catalysed by glucose-6-phosphate isomerase: Astex_2090.
  Homogentisate <=> 4-Maleylacetoacetate. Homogentisate + Oxygen <=> 4-Maleylacetoacetate (R02519, EC 1.13.11.5). Catalysed by homogentisate 1,2-dioxygenase: Astex_3296.
  4-Maleylacetoacetate <=> 4-Fumarylacetoacetate (R03181, EC 5.2.1.2). Catalysed by maleylacetoacetate isomerase: Astex_3289.
  4-Hydroxybenzoate <=> Phenol. 4-Hydroxybenzoate <=> Phenol + CO2 (R01238, EC 4.1.1.61). Catalysed by flavin prenyltransferase: Astex_1705.
  S-(Hydroxymethyl)glutathione <=> S-Formylglutathione. S-(Hydroxymethyl)glutathione + NAD+ <=> S-Formylglutathione + NADH + H+ (R06983, EC 1.1.1.284). Catalysed by S-(hydroxymethyl)glutathione dehydrogenase / alcohol dehydrogenase: Astex_3082.
  S-Formylglutathione <=> Formate. S-Formylglutathione + H2O <=> Formate + Glutathione (R00527, EC 3.1.2.12). Catalysed by S-formylglutathione hydrolase: Astex_3080.
  2-Dehydro-3-deoxy-D-gluconate <=> (4S)-4,6-Dihydroxy-2,5-dioxohexanoate. 2-Dehydro-3-deoxy-D-gluconate + NAD+ <=> (4S)-4,6-Dihydroxy-2,5-dioxohexanoate + NADH + H+ (R01542, EC 1.1.1.127). Catalysed by 2-dehydro-3-deoxy-D-gluconate 5-dehydrogenase: Astex_2131, Astex_3369.
  L-Aspartate 4-semialdehyde <=> (2S,4S)-4-Hydroxy-2,3,4,5-tetrahydrodipicolinate. L-Aspartate 4-semialdehyde + Pyruvate <=> (2S,4S)-4-Hydroxy-2,3,4,5-tetrahydrodipicolinate + H2O (R10147, EC 4.3.3.7). Catalysed by 4-hydroxy-tetrahydrodipicolinate synthase: Astex_2972.
  3-Hydroxypimeloyl-CoA <=> 3-Oxopimeloyl-CoA. 3-Hydroxypimeloyl-CoA + NAD+ <=> 3-Oxopimeloyl-CoA + NADH + H+ (R05305, EC 1.1.1.35). Catalysed by 3-hydroxyacyl-CoA dehydrogenase / enoyl-CoA hydratase / 3-hydroxybutyryl-CoA epimerase: Astex_1079.
  Xanthine <=> Urate. Xanthine + NAD+ + H2O <=> Urate + NADH + H+ (R02103, EC 1.17.1.4). Catalysed by xanthine dehydrogenase small subunit: Astex_2531; xanthine dehydrogenase large subunit: Astex_2532.
  5-Hydroxyisourate <=> 5-Hydroxy-2-oxo-4-ureido-2,5-dihydro-1H-imidazole-5-carboxylate. 5-Hydroxyisourate + H2O <=> 5-Hydroxy-2-oxo-4-ureido-2,5-dihydro-1H-imidazole-5-carboxylate (R06601, EC 3.5.2.17). Catalysed by 5-hydroxyisourate hydrolase: Astex_2530.
  (S)-Allantoin <=> Allantoate. (S)-Allantoin + H2O <=> Allantoate (R02425, EC 3.5.2.5). Catalysed by allantoinase: Astex_2526.
  Ammonia <=> L-Glutamine. ATP + L-Glutamate + Ammonia <=> ADP + Orthophosphate + L-Glutamine (R00253, EC 6.3.1.2). Catalysed by glutamine synthetase: Astex_1015, Astex_1791, Astex_2777.
  Allantoate <=> (S)-Ureidoglycine. Allantoate + H2O <=> (S)-Ureidoglycine + Ammonia + CO2 (R02423, EC 3.5.3.9). Catalysed by allantoate deiminase: Astex_2524.
  Urate <=> 5-Hydroxyisourate. Urate + NADH + H+ + Oxygen <=> 5-Hydroxyisourate + NAD+ + H2O (R09514, EC 1.14.13.113). Catalysed by FAD-dependent urate hydroxylase: Astex_2529.
  Acrylic acid <=> Acrylamide. Acrylic acid + Ammonia <=> Acrylamide + H2O (R05551, EC 3.5.1.4). Catalysed by amidase: Astex_2552.
  3'-Phosphoadenylyl sulfate <=> Adenylyl sulfate. 3'-Phosphoadenylyl sulfate + H2O <=> Adenylyl sulfate + Orthophosphate (R00508, EC 3.1.3.7). Catalysed by 3'(2'), 5'-bisphosphate nucleotidase: Astex_2289.
  O-Succinyl-L-homoserine + Hydrogen sulfide <=> L-Homocysteine + Succinate (R01288, EC 2.5.1.48). Catalysed by cystathionine gamma-synthase: Astex_1167.
  Hydrogen sulfide <=> Polysulfide. n Hydrogen sulfide + n Quinone <=> Polysulfide + n Hydroquinone (R10152, EC 1.8.5.4). Catalysed by sulfide:quinone oxidoreductase: Astex_0651.
  Thiosulfate <=> Sulfite. Thiosulfate + Cyanide ion <=> Sulfite + Thiocyanate (R01931, EC 2.8.1.1). Catalysed by thiosulfate/3-mercaptopyruvate sulfurtransferase: Astex_2891.
  Parapyruvate <=> Pyruvate. Parapyruvate <=> 2 Pyruvate (R00008, EC 4.1.3.17). Catalysed by 4-hydroxy-4-methyl-2-oxoglutarate aldolase: Astex_2407.
  D-Glucose 1-phosphate <=> UDP-glucose. UTP + D-Glucose 1-phosphate <=> Diphosphate + UDP-glucose (R00289, EC 2.7.7.9). Catalysed by UTP--glucose-1-phosphate uridylyltransferase: Astex_2311.
  UDP-glucose <=> UDP-glucuronate. UDP-glucose + H2O + 2 NAD+ <=> UDP-glucuronate + 2 NADH + 2 H+ (R00286, EC 1.1.1.22). Catalysed by UDPglucose 6-dehydrogenase: Astex_2223.
  4-Carboxy-4-hydroxy-2-oxoadipate <=> Pyruvate + Oxaloacetate. 4-Carboxy-4-hydroxy-2-oxoadipate <=> Oxaloacetate + Pyruvate (R00350, EC 4.1.3.17). Catalysed by 4-hydroxy-4-methyl-2-oxoglutarate aldolase: Astex_2407.
  Ethanol <=> Acetaldehyde. Ethanol + NADP+ <=> Acetaldehyde + NADPH + H+ (R00746, EC 1.1.1.2). Catalysed by alcohol dehydrogenase (NADP+): Astex_3188.
  Ethanol <=> Acetaldehyde. Ethanol + NAD+ <=> Acetaldehyde + NADH + H+ (R00754, EC 1.1.1.1). Catalysed by S-(hydroxymethyl)glutathione dehydrogenase / alcohol dehydrogenase: Astex_3082; alcohol dehydrogenase, propanol-preferring: Astex_1746.
  D-Fructose 1-phosphate <=> Glycerone phosphate. D-Fructose 1-phosphate <=> Glycerone phosphate + D-Glyceraldehyde (R02568, EC 4.1.2.13). Catalysed by fructose-bisphosphate aldolase, class II: Astex_1653.
  alpha-D-Glucose <=> beta-D-Glucose (R01602, EC 5.1.3.3). Catalysed by aldose 1-epimerase: Astex_1741, Astex_1907, Astex_3294.
  D-Glucono-1,5-lactone <=> D-Gluconic acid. D-Glucono-1,5-lactone + H2O <=> D-Gluconic acid (R01519, EC 3.1.1.17). Catalysed by gluconolactonase: Astex_1928.
  beta-D-Glucose <=> beta-D-Glucose 6-phosphate. ATP + beta-D-Glucose <=> ADP + beta-D-Glucose 6-phosphate (R01600, EC 2.7.1.2). Catalysed by glucokinase: Astex_1951, Astex_2362.
  alpha-D-Glucose <=> alpha-D-Glucose 6-phosphate. ATP + alpha-D-Glucose <=> ADP + alpha-D-Glucose 6-phosphate (R01786, EC 2.7.1.2). Catalysed by glucokinase: Astex_1951, Astex_2362.
  D-Glucose 1-phosphate <=> alpha-D-Glucose 6-phosphate (R00959, EC 5.4.2.2). Catalysed by phosphomannomutase / phosphoglucomutase: Astex_2310.
  myo-Inositol <=> 2,4,6/3,5-Pentahydroxycyclohexanone. myo-Inositol + NAD+ <=> 2,4,6/3,5-Pentahydroxycyclohexanone + NADH + H+ (R01183, EC 1.1.1.18). Catalysed by myo-inositol 2-dehydrogenase / D-chiro-inositol 1-dehydrogenase: Astex_3578.
  2,4,6/3,5-Pentahydroxycyclohexanone <=> 3D-3,5/4-Trihydroxycyclohexane-1,2-dione. 2,4,6/3,5-Pentahydroxycyclohexanone <=> 3D-3,5/4-Trihydroxycyclohexane-1,2-dione + H2O (R02782, EC 4.2.1.44). Catalysed by inosose dehydratase: Astex_3574.
  3D-3,5/4-Trihydroxycyclohexane-1,2-dione <=> 5-Deoxy-D-glucuronate. 3D-3,5/4-Trihydroxycyclohexane-1,2-dione + H2O <=> 5-Deoxy-D-glucuronate (R08603, EC 3.7.1.22). Catalysed by 3D-(3,5/4)-trihydroxycyclohexane-1,2-dione acylhydrolase (decyclizing): Astex_3575.
  5-Deoxy-D-glucuronate <=> 2-Deoxy-5-keto-D-gluconic acid (R08503, EC 5.3.1.30). Catalysed by 5-deoxy-glucuronate isomerase: Astex_3573.
  2-Deoxy-5-keto-D-gluconic acid <=> 2-Deoxy-5-keto-D-gluconic acid 6-phosphate. 2-Deoxy-5-keto-D-gluconic acid + ATP <=> 2-Deoxy-5-keto-D-gluconic acid 6-phosphate + ADP (R05661, EC 2.7.1.92). Catalysed by 5-dehydro-2-deoxygluconokinase: Astex_3576.
  D-Glucuronate <=> D-Fructuronate (R01482, EC 5.3.1.12). Catalysed by glucuronate isomerase: Astex_0450.
  Pyridoxine <=> Pyridoxal. Pyridoxine + NADP+ <=> Pyridoxal + NADPH + H+ (R01708, EC 1.1.1.65). Catalysed by pyridoxine 4-dehydrogenase: Astex_1325.
  Pyridoxamine <=> Pyridoxal. Pyridoxamine + H2O + Oxygen <=> Pyridoxal + Ammonia + Hydrogen peroxide (R01710, EC 1.4.3.5). Catalysed by pyridoxamine 5'-phosphate oxidase: Astex_3483.
  Pyridoxine <=> Pyridoxal. Pyridoxine + Oxygen <=> Pyridoxal + Hydrogen peroxide (R01711, EC 1.4.3.5). Catalysed by pyridoxamine 5'-phosphate oxidase: Astex_3483.
  L-Homoserine <=> O-Phospho-L-homoserine. ATP + L-Homoserine <=> ADP + O-Phospho-L-homoserine (R01771, EC 2.7.1.39). Catalysed by homoserine kinase type II: Astex_2339.
  O-Phospho-L-homoserine <=> L-Threonine. O-Phospho-L-homoserine + H2O <=> L-Threonine + Orthophosphate (R01466, EC 4.2.3.1). Catalysed by threonine synthase: Astex_2325.
  L-Threonine <=> Glycine. L-Threonine <=> Glycine + Acetaldehyde (R00751, EC 4.1.2.48). Catalysed by threonine aldolase: Astex_0800, Astex_2796.
  L-Homoserine <=> L-Aspartate 4-semialdehyde. L-Homoserine + NAD+ <=> L-Aspartate 4-semialdehyde + NADH + H+ (R01773, EC 1.1.1.3). Catalysed by homoserine dehydrogenase: Astex_1172.
  L-Homoserine <=> L-Aspartate 4-semialdehyde. L-Homoserine + NADP+ <=> L-Aspartate 4-semialdehyde + NADPH + H+ (R01775, EC 1.1.1.3). Catalysed by homoserine dehydrogenase: Astex_1172.
  L-Homoserine <=> O-Succinyl-L-homoserine. Succinyl-CoA + L-Homoserine <=> CoA + O-Succinyl-L-homoserine (R01777, EC 2.3.1.46). Catalysed by homoserine O-acetyltransferase/O-succinyltransferase: Astex_1168.
  Pectin <=> Pectate. Pectin + n H2O <=> n Methanol + Pectate (R02362, EC 3.1.1.11). Catalysed by pectinesterase: Astex_1383, Astex_3420.
  4-(4-Deoxy-alpha-D-gluc-4-enuronosyl)-D-galacturonate <=> 5-Dehydro-4-deoxy-D-glucuronate. 4-(4-Deoxy-alpha-D-gluc-4-enuronosyl)-D-galacturonate <=> 2 5-Dehydro-4-deoxy-D-glucuronate (R04382, EC 4.2.2.6). Catalysed by oligogalacturonide lyase: Astex_0361, Astex_3593.
  L-Rhamnose <=> L-Rhamnulose (R02437, EC 5.3.1.14). Catalysed by L-rhamnose isomerase / sugar isomerase: Astex_2169.
  L-Rhamnofuranose <=> L-Rhamnono-1,4-lactone. L-Rhamnofuranose + NAD+ <=> L-Rhamnono-1,4-lactone + NADH + H+ (R03942, EC 1.1.1.173). Catalysed by L-rhamnose 1-dehydrogenase: Astex_2133.
  L-Rhamnonate <=> 2-Dehydro-3-deoxy-L-rhamnonate. L-Rhamnonate <=> 2-Dehydro-3-deoxy-L-rhamnonate + H2O (R03774, EC 4.2.1.90). Catalysed by L-rhamnonate dehydratase: Astex_2135.
  2-Dehydro-3-deoxy-L-rhamnonate <=> 2,4-Diketo-3-deoxy-L-fuconate. 2-Dehydro-3-deoxy-L-rhamnonate + NAD+ <=> 2,4-Diketo-3-deoxy-L-fuconate + NADH + H+ (R11339, EC 1.1.1.401). Catalysed by 2-dehydro-3-deoxy-L-rhamnonate dehydrogenase (NAD+): Astex_2137.
  2,4-Diketo-3-deoxy-L-fuconate <=> (S)-Lactate. 2,4-Diketo-3-deoxy-L-fuconate + H2O <=> (S)-Lactate + Pyruvate (R10691, EC 3.7.1.26). Catalysed by 2,4-didehydro-3-deoxy-L-rhamnonate hydrolase: Astex_2136, Astex_3562.
  D-Mannonate <=> D-Fructuronate. D-Mannonate + NAD+ <=> D-Fructuronate + NADH + H+ (R02454, EC 1.1.1.57). Catalysed by fructuronate reductase: Astex_0453.
  epsilon-Caprolactone <=> 6-Hydroxyhexanoic acid. epsilon-Caprolactone + H2O <=> 6-Hydroxyhexanoic acid (R03751, EC 3.1.1.17). Catalysed by gluconolactonase: Astex_1928.
  N-Succinyl-LL-2,6-diaminoheptanedioate <=> LL-2,6-Diaminoheptanedioate. N-Succinyl-LL-2,6-diaminoheptanedioate + H2O <=> Succinate + LL-2,6-Diaminoheptanedioate (R02734, EC 3.5.1.18). Catalysed by succinyl-diaminopimelate desuccinylase: Astex_0894.
  LL-2,6-Diaminoheptanedioate <=> meso-2,6-Diaminoheptanedioate (R02735, EC 5.1.1.7). Catalysed by diaminopimelate epimerase: Astex_0267.
  meso-2,6-Diaminoheptanedioate <=> L-Lysine. meso-2,6-Diaminoheptanedioate <=> L-Lysine + CO2 (R00451, EC 4.1.1.20). Catalysed by diaminopimelate decarboxylase: Astex_0505.
  L-Fuculose <=> L-Fuculose 1-phosphate. ATP + L-Fuculose <=> ADP + L-Fuculose 1-phosphate (R03241, EC 2.7.1.51). Catalysed by L-fuculokinase: Astex_2168.
  2-Carboxy-2,5-dihydro-5-oxofuran-2-acetate <=> 2-Oxo-2,3-dihydrofuran-5-acetate. 2-Carboxy-2,5-dihydro-5-oxofuran-2-acetate <=> 2-Oxo-2,3-dihydrofuran-5-acetate + CO2 (R03470, EC 4.1.1.44). Catalysed by 4-carboxymuconolactone decarboxylase: Astex_2067.
  3-Hydroxy-3-(4-methylpent-3-en-1-yl)glutaryl-CoA <=> 7-Methyl-3-oxo-6-octenoyl-CoA. 3-Hydroxy-3-(4-methylpent-3-en-1-yl)glutaryl-CoA <=> 7-Methyl-3-oxo-6-octenoyl-CoA + Acetate (R08090, EC 4.1.3.4). Catalysed by hydroxymethylglutaryl-CoA lyase: Astex_2032.
  (2E)-5-Methylhexa-2,4-dienoyl-CoA <=> 3-Hydroxy-5-methylhex-4-enoyl-CoA. (2E)-5-Methylhexa-2,4-dienoyl-CoA + H2O <=> 3-Hydroxy-5-methylhex-4-enoyl-CoA (R08093, EC 4.2.1.17). Catalysed by 3-hydroxyacyl-CoA dehydrogenase / enoyl-CoA hydratase / 3-hydroxybutyryl-CoA epimerase: Astex_1079.
  3-Hydroxy-5-methylhex-4-enoyl-CoA <=> 5-Methyl-3-oxo-4-hexenoyl-CoA. 3-Hydroxy-5-methylhex-4-enoyl-CoA + NAD+ <=> 5-Methyl-3-oxo-4-hexenoyl-CoA + NADH + H+ (R08094, EC 1.1.1.35). Catalysed by 3-hydroxyacyl-CoA dehydrogenase / enoyl-CoA hydratase / 3-hydroxybutyryl-CoA epimerase: Astex_1079.
  Chloranil <=> Tetrachlorohydroquinone. Tetrachlorohydroquinone + NAD+ <=> Chloranil + NADH + H+ (R11585, EC 1.1.1.404). Catalysed by tetrachlorobenzoquinone reductase: Astex_2477.
  O-Phospho-L-serine <=> 3-Phosphonooxypyruvate. O-Phospho-L-serine + 2-Oxoglutarate <=> 3-Phosphonooxypyruvate + L-Glutamate (R04173, EC 2.6.1.52). Catalysed by phosphoserine aminotransferase: Astex_1773.
  2,3,4,5-Tetrahydrodipicolinate <=> (2S,4S)-4-Hydroxy-2,3,4,5-tetrahydrodipicolinate. 2,3,4,5-Tetrahydrodipicolinate + NAD+ + H2O <=> (2S,4S)-4-Hydroxy-2,3,4,5-tetrahydrodipicolinate + NADH + H+ (R04198, EC 1.17.1.8). Catalysed by 4-hydroxy-tetrahydrodipicolinate reductase: Astex_0058.
  2,3,4,5-Tetrahydrodipicolinate <=> (2S,4S)-4-Hydroxy-2,3,4,5-tetrahydrodipicolinate. 2,3,4,5-Tetrahydrodipicolinate + NADP+ + H2O <=> (2S,4S)-4-Hydroxy-2,3,4,5-tetrahydrodipicolinate + NADPH + H+ (R04199, EC 1.17.1.8). Catalysed by 4-hydroxy-tetrahydrodipicolinate reductase: Astex_0058.
  Protoanemonin <=> cis-Acetylacrylate. Protoanemonin + H2O <=> cis-Acetylacrylate (R05510, EC 3.1.1.45). Catalysed by carboxymethylenebutenolidase: Astex_0055.
  2,3,4,5-Tetrahydrodipicolinate <=> N-Succinyl-2-L-amino-6-oxoheptanedioate. Succinyl-CoA + 2,3,4,5-Tetrahydrodipicolinate + H2O <=> CoA + N-Succinyl-2-L-amino-6-oxoheptanedioate (R04365, EC 2.3.1.117). Catalysed by 2,3,4,5-tetrahydropyridine-2,6-dicarboxylate N-succinyltransferase: Astex_1728.
  N-Succinyl-LL-2,6-diaminoheptanedioate <=> N-Succinyl-2-L-amino-6-oxoheptanedioate. N-Succinyl-LL-2,6-diaminoheptanedioate + 2-Oxoglutarate <=> N-Succinyl-2-L-amino-6-oxoheptanedioate + L-Glutamate (R04475, EC 2.6.1.17). Catalysed by acetylornithine/N-succinyldiaminopimelate aminotransferase: Astex_0520; N-succinyldiaminopimelate aminotransferase: Astex_1300.
  4-Carboxy-4-hydroxy-2-oxoadipate <=> (1E,3E)-4-Hydroxybuta-1,3-diene-1,2,4-tricarboxylate. 4-Carboxy-4-hydroxy-2-oxoadipate <=> (1E)-4-Oxobut-1-ene-1,2,4-tricarboxylate + H2O (R04478, EC 4.2.1.83). Catalysed by 4-oxalmesaconate hydratase: Astex_2410.
  (1E,3E)-4-Hydroxybuta-1,3-diene-1,2,4-tricarboxylate <=> (1E)-4-Oxobut-1-ene-1,2,4-tricarboxylate. (1E)-4-Oxobut-1-ene-1,2,4-tricarboxylate <=> (1E,3E)-4-Hydroxybuta-1,3-diene-1,2,4-tricarboxylate (R07839, EC 5.3.2.8). Catalysed by 4-oxalomesaconate tautomerase: Astex_2408.
  cis-4-Carboxymethylenebut-2-en-4-olide <=> 2-Maleylacetate. cis-4-Carboxymethylenebut-2-en-4-olide + H2O <=> 2-Maleylacetate (R03893, EC 3.1.1.45). Catalysed by carboxymethylenebutenolidase: Astex_0055.
  trans-3-Chloro-2-propene-1-ol <=> trans-3-Chloroallyl aldehyde. trans-3-Chloro-2-propene-1-ol + NAD+ <=> trans-3-Chloroallyl aldehyde + NADH + H+ (R05233, EC 1.1.1.1). Catalysed by S-(hydroxymethyl)glutathione dehydrogenase / alcohol dehydrogenase: Astex_3082; alcohol dehydrogenase, propanol-preferring: Astex_1746.
  cis-3-Chloro-2-propene-1-ol <=> cis-3-Chloroallyl aldehyde. cis-3-Chloro-2-propene-1-ol + NAD+ <=> cis-3-Chloroallyl aldehyde + NADH + H+ (R05234, EC 1.1.1.1). Catalysed by S-(hydroxymethyl)glutathione dehydrogenase / alcohol dehydrogenase: Astex_3082; alcohol dehydrogenase, propanol-preferring: Astex_1746.
  Phenylpropanoate <=> cis-3-(Carboxy-ethyl)-3,5-cyclo-hexadiene-1,2-diol. Phenylpropanoate + Oxygen + NADH + H+ <=> cis-3-(Carboxy-ethyl)-3,5-cyclo-hexadiene-1,2-diol + NAD+ (R06782, EC 1.14.12.19). Catalysed by 3-phenylpropionate/trans-cinnamate dioxygenase ferredoxin reductase component: Astex_1521.
  cis-2-Chloro-4-carboxymethylenebut-2-en-1,4-olide <=> 2-Chloromaleylacetate. cis-2-Chloro-4-carboxymethylenebut-2-en-1,4-olide + H2O <=> 2-Chloromaleylacetate (R05511, EC 3.1.1.45). Catalysed by carboxymethylenebutenolidase: Astex_0055.
  trans-4-Carboxymethylenebut-2-en-4-olide <=> 2-Maleylacetate. trans-4-Carboxymethylenebut-2-en-4-olide + H2O <=> 2-Maleylacetate (R06838, EC 3.1.1.45). Catalysed by carboxymethylenebutenolidase: Astex_0055.
  Urea-1-carboxylate <=> CO2. Urea-1-carboxylate + H2O <=> 2 CO2 + 2 Ammonia (R00005, EC 3.5.1.54). Catalysed by allophanate hydrolase: Astex_3642.
  D-Mannonate <=> 2-Dehydro-3-deoxy-D-gluconate. D-Mannonate <=> 2-Dehydro-3-deoxy-D-gluconate + H2O (R05606, EC 4.2.1.8). Catalysed by mannonate dehydratase: Astex_3338.
  2,5-Dichloro-carboxymethylenebut-2-en-4-olide <=> 2,5-Dichloro-4-oxohex-2-enedioate. 2,5-Dichloro-carboxymethylenebut-2-en-4-olide + H2O <=> 2,5-Dichloro-4-oxohex-2-enedioate (R06835, EC 3.1.1.45). Catalysed by carboxymethylenebutenolidase: Astex_0055.
  1-Hydroxymethylnaphthalene <=> 1-Naphthaldehyde. 1-Hydroxymethylnaphthalene + NAD+ <=> 1-Naphthaldehyde + NADH + H+ (R06917, EC 1.1.1.1). Catalysed by S-(hydroxymethyl)glutathione dehydrogenase / alcohol dehydrogenase: Astex_3082; alcohol dehydrogenase, propanol-preferring: Astex_1746.
  (2-Naphthyl)methanol <=> 2-Naphthaldehyde. (2-Naphthyl)methanol + NAD+ <=> 2-Naphthaldehyde + NADH + H+ (R06927, EC 1.1.1.1). Catalysed by S-(hydroxymethyl)glutathione dehydrogenase / alcohol dehydrogenase: Astex_3082; alcohol dehydrogenase, propanol-preferring: Astex_1746.
  2-Phenylacetamide <=> Phenylacetic acid. 2-Phenylacetamide + H2O <=> Phenylacetic acid + Ammonia (R02540, EC 3.5.1.4). Catalysed by amidase: Astex_2552.
  Benzamide <=> Benzoate. Benzamide + H2O <=> Benzoate + Ammonia (R05590, EC 3.5.1.4). Catalysed by amidase: Astex_2552.
  5-Fluoromuconolactone <=> 2-Maleylacetate. 5-Fluoromuconolactone + H2O <=> 2-Maleylacetate + Hydrofluoric acid (R08120, EC 3.1.1.45). Catalysed by carboxymethylenebutenolidase: Astex_0055.
  4-Fluoromuconolactone <=> 2-Maleylacetate. 4-Fluoromuconolactone + H2O <=> 2-Maleylacetate + Hydrofluoric acid (R08121, EC 3.1.1.45). Catalysed by carboxymethylenebutenolidase: Astex_0055.
  L-Fucose <=> L-Fucono-1,5-lactone. L-Fucose + NAD+ <=> L-Fucono-1,5-lactone + NADH + H+ (R08926, EC 1.1.1.122). Catalysed by D-threo-aldose 1-dehydrogenase: Astex_1902.
  L-Fucono-1,5-lactone <=> L-Fuconate. L-Fucono-1,5-lactone + H2O <=> L-Fuconate (R10689, EC 3.1.1.120). Catalysed by L-fucono-1,5-lactonase: Astex_1900.
  2-Dehydro-3-deoxy-L-fuconate <=> 2,4-Diketo-3-deoxy-L-fuconate. 2-Dehydro-3-deoxy-L-fuconate + NAD+ <=> 2,4-Diketo-3-deoxy-L-fuconate + NADH + H+ (R10690, EC 1.1.1.434). Catalysed by 2-dehydro-3-deoxy-L-fuconate 4-dehydrogenase: Astex_1905.
  2,3,5-Trichlorodienelactone <=> 2,3,5-Trichloromaleylacetate. 2,3,5-Trichlorodienelactone + H2O <=> 2,3,5-Trichloromaleylacetate (R09136, EC 3.1.1.45). Catalysed by carboxymethylenebutenolidase: Astex_0055.
  3-Chloro-2-methyldienelactone <=> 3-Chloro-2-methylmaleylacetate. 3-Chloro-2-methyldienelactone + H2O <=> 3-Chloro-2-methylmaleylacetate (R09220, EC 3.1.1.45). Catalysed by carboxymethylenebutenolidase: Astex_0055.
  2-Chloro-5-methyl-cis-dienelactone <=> 2-Chloro-5-methylmaleylacetate. 2-Chloro-5-methyl-cis-dienelactone + H2O <=> 2-Chloro-5-methylmaleylacetate (R09222, EC 3.1.1.45). Catalysed by carboxymethylenebutenolidase: Astex_0055.
  Gallate <=> (1E)-4-Oxobut-1-ene-1,2,4-tricarboxylate. Gallate + Oxygen <=> (1E)-4-Oxobut-1-ene-1,2,4-tricarboxylate (R09565, EC 1.13.11.57). Catalysed by gallate dioxygenase: Astex_2404.
  1D-chiro-Inositol <=> 1-Keto-D-chiro-inositol. 1D-chiro-Inositol + NAD+ <=> 1-Keto-D-chiro-inositol + NADH + H+ (R09951, EC 1.1.1.369). Catalysed by myo-inositol 2-dehydrogenase / D-chiro-inositol 1-dehydrogenase: Astex_3578.
  L-Rhamnose <=> L-Rhamnono-1,4-lactone. L-Rhamnose + NADP+ <=> L-Rhamnono-1,4-lactone + NADPH + H+ (R10788, EC 1.1.1.377, 1.1.1.378). Catalysed by L-rhamnose 1-dehydrogenase: Astex_2133.
  L-Rhamnose <=> L-Rhamnono-1,4-lactone. L-Rhamnose + NAD+ <=> L-Rhamnono-1,4-lactone + NADH + H+ (R10995, EC 1.1.1.378). Catalysed by L-rhamnose 1-dehydrogenase: Astex_2133.
  Oxamate <=> Ammonia + Oxalate. Oxamate + H2O <=> Oxalate + Ammonia (R11617, EC 3.5.1.126). Catalysed by oxamate amidohydrolase: Astex_2523.
  Guanidine <=> Carboxyguanidine. ATP + Guanidine + HCO3- <=> ADP + Orthophosphate + Carboxyguanidine (R13626, EC 6.3.4.26). Catalysed by urea/guanidine carboxylase: Astex_3643.
  Carboxyguanidine <=> Urea-1-carboxylate. Carboxyguanidine + H2O <=> Urea-1-carboxylate + Ammonia (R13628, EC 3.5.1.140). Catalysed by carboxyguanidine deiminase: Astex_3645; carboxyguanidine deiminase: Astex_3644.

[Other genes on the map]
  Astex_2132: 4-deoxy-L-threo-5-hexosulose-uronate ketol-isomerase [K01815; EC 5.3.1.17]
  Astex_3550: 4-deoxy-L-threo-5-hexosulose-uronate ketol-isomerase [K01815; EC 5.3.1.17]
  Astex_3592: 4-deoxy-L-threo-5-hexosulose-uronate ketol-isomerase [K01815; EC 5.3.1.17]
  Astex_0212: ferredoxin [K04755]
  Astex_1069: ferredoxin [K04755]
  Astex_3300: protein of unknown function DUF718 [K29028; EC 5.1.3.29]

Name of this pathway: Microbial metabolism in diverse environments - Asticcacaulis excentricus
KEGG pathway aex01120

[Modules complete in this genome]
  Pentose phosphate pathway, non-oxidative phase, fructose-6P => ribose-5P (M00007)
  Entner-Doudoroff pathway, glucose-6P => glyceraldehyde-3P + pyruvate (M00008)
  Assimilatory sulfate reduction, sulfate => H2S (M00176)
  Assimilatory nitrate reduction, nitrate => ammonia (M00531)
  CAM (Crassulacean acid metabolism), dark (M00168)
  CAM (Crassulacean acid metabolism), light (M00169)
  Methylcitrate cycle (M00982)
